SGB_010 (petemeng/metagenomics-best-practices): pyrimidine ribonucleosides salvage III
Organism: an organism or community that the file does not name
3 reactions and 1 gene.

reaction | equation | compartment | EC | gene rule | PMID
Cytosine aminohydrolase | H2O + H+ + Cytosine → NH3 + Uracil | cytosol | 3.5.4.1 | SGB_010__k141_19177_176 | -
5-Methylcytosine aminohydrolase | H2O + H+ + 5-Methylcytosine → NH3 + Thymine | cytosol | 3.5.4.1 | SGB_010__k141_19177_176 | -
Creatinine iminohydrolase | H2O + H+ + Creatinine → NH3 + N-Methylhydantoin | cytosol | 3.5.4.1 | SGB_010__k141_19177_176 | -